Alanine, aspartate and glutamate metabolism in Dehalogenimonas lykanthroporepellens BL-DC-9
Subsystem of KBase model GCF_000143165.1, a genome-scale metabolic model of Dehalogenimonas lykanthroporepellens BL-DC-9. It holds 10 reactions and 13 genes.
The model file names no subsystems; reactions are grouped by the subsystem or pathway that their identifiers have in BiGG, VMH, KEGG or MetaCyc, so a group may be only a fragment of its pathway.

1. L-Aspartic acid:oxygen oxidoreductase (deaminating), EC 1.4.3.16, 1.4.3.2
   H2O + O2 + L-Aspartate -> NH3 + H2O2 + Oxaloacetate  (cytosol)
   Genes: DEHLY_RS05585

2. L-Aspartate:2-oxoglutarate aminotransferase, EC 2.6.1.1
   2-Oxoglutarate + L-Aspartate <-> L-Glutamate + Oxaloacetate  (cytosol)
   Genes: DEHLY_RS05155

3. L-glutamine:D-fructose-6-phosphate isomerase (deaminating), EC 2.6.1.16
   L-Glutamine + D-fructose-6-phosphate <-> L-Glutamate + D-Glucosamine phosphate  (cytosol)
   Genes: DEHLY_RS02920 and DEHLY_RS08145

4. L-Glutamate:ammonia ligase (ADP-forming), EC 6.3.1.2
   ATP + NH3 + L-Glutamate -> ADP + Phosphate + L-Glutamine + H+  (cytosol)
   Genes: DEHLY_RS04765 or (DEHLY_RS07430 and DEHLY_RS02785)

5. L-Glutamine amidohydrolase, EC 3.5.1.2, 3.5.1.38, 6.3.5.4
   H2O + L-Glutamine -> NH3 + L-Glutamate  (cytosol)
   Genes: DEHLY_RS03820

6. L-Glutamate:NADP+ oxidoreductase (transaminating), EC 1.4.1.13
   NADP + 2 L-Glutamate <-> NADPH + 2-Oxoglutarate + L-Glutamine + H+  (cytosol)
   Genes: DEHLY_RS00695 and DEHLY_RS04950 and DEHLY_RS06050

7. L-aspartate:L-glutamine amido-ligase (AMP-forming), EC 6.3.5.4
   H2O + ATP + L-Aspartate + L-Glutamine -> PPi + AMP + L-Glutamate + 2 H+ + L-Asparagine  (cytosol)

8. L-Alanine:2-oxoglutarate aminotransferase, EC 2.6.1.2
   Pyruvate + L-Glutamate -> 2-Oxoglutarate + L-Alanine  (cytosol)

9. L-Citrulline:L-aspartate ligase (AMP-forming), EC 6.3.4.5
   ATP + L-Aspartate + Citrulline <-> PPi + AMP + 2 H+ + L-Argininosuccinate  (cytosol)
   Genes: DEHLY_RS04680

10. 2-(Nomega-L-arginino)succinate arginine-lyase (fumarate-forming), EC 4.3.2.1
   L-Argininosuccinate <-> L-Arginine + Fumarate  (cytosol)
   Genes: DEHLY_RS04685

Genes: DEHLY_RS05585, DEHLY_RS04685, DEHLY_RS02920, DEHLY_RS08145, DEHLY_RS04765, DEHLY_RS07430, DEHLY_RS02785, DEHLY_RS03820, DEHLY_RS05155, DEHLY_RS04680, DEHLY_RS00695, DEHLY_RS04950, DEHLY_RS06050